One subsystem of 2702.474 (emmamglass/bacterialvaginosis_interactions), a genome-scale metabolic model of Gardnerella vaginalis: 11 reactions and 6 genes.
The model file names no subsystems; reactions are grouped by the subsystem or pathway that their identifiers have in BiGG, VMH, KEGG or MetaCyc, so a group may be only a fragment of its pathway.
Identifiers like gva:HMPREF0424_1043 are KEGG genes, often of other species, which seem to stand in for this genome's matching genes.

1. Acetolactate Synthase, EC 2.2.1.6
   2 Pyruvate + H+ => CO2 + ALCTT  (cytosol)
   Genes: gva:HMPREF0424_1043

2. ATP:pantothenate 4'-phosphotransferase, EC 2.7.1.33, 2.7.1.34
   Pantetheine + ATP <=> Phosphopantetheine + ADP + H+  (cytosol)
   Genes: gva:HMPREF0424_1063

3. Pantetheine-Phosphate Adenylyltransferase, EC 2.7.7.3
   ATP + Phosphopantetheine => Dephospho-CoA + PPi  (cytosol)
   Genes: gva:HMPREF0424_0332

4. Dephospho-Coa Kinase, EC 2.7.1.24
   ATP + Dephospho-CoA => ADP + CoA + H+  (cytosol)
   Genes: gvg:HMPREF0421_20978

5. ATP:pantothenate 4'-phosphotransferase, EC 2.7.1.33
   N-Pantothenoylcysteine + ATP <=> (R)-4'-Phosphopantothenoyl-L-cysteine + ADP + H+  (cytosol)
   Genes: gva:HMPREF0424_1063

6. CoA:apo-[acyl-carrier-protein] pantetheinephosphotransferase, EC 2.7.8.-, 2.7.8.7
   apo-ACP + CoA <=> Adenosine 3-5-bisphosphate + ACP  (cytosol)
   Genes: gva:HMPREF0424_1194

7. (R)-pantetheine amidohydrolase, EC 3.5.1.92
   H2O + Pantetheine <=> PAN + Cysteamine  (cytosol)

8. ATP:pantothenate 4'-phosphotransferase, EC 2.7.1.33
   PAN + ATP <=> 4-phosphopantothenate + ADP + H+  (cytosol)
   Genes: gva:HMPREF0424_1063

9. Pantothenate amidohydrolase, EC 3.5.1.22
   H2O + PAN <=> beta-Alanine + Pantoate  (cytosol)

10. (R)-Pantoate:NADP+ 2-oxidoreductase, EC 1.1.1.169
   Pantoate + NADP <=> 2-Dehydropantoate + NADPH + H+  (cytosol)
   Genes: gva:HMPREF0424_1333

11. 5,10-Methylenetetrahydrofolate:3-Methyl-2-Oxobutanoate Hydroxymethyltransferase, EC 2.1.2.11
   H2O + 3-Methyl-2-oxobutanoate + 5-10-Methylenetetrahydrofolate <=> Tetrahydrofolate + 2-Dehydropantoate  (cytosol)

Genes: gva:HMPREF0424_1043, gva:HMPREF0424_1063, gva:HMPREF0424_0332, gvg:HMPREF0421_20978, gva:HMPREF0424_1333, gva:HMPREF0424_1194

Subsystem: Pantothenate and CoA biosynthesis